457412.0 (lanl/friendlyNets): ubiquinol-8 biosynthesis (eukaryotic)
Organism: Ruminococcus sp. 5_1_39BFAA
3 reactions.
The model file names no subsystems; reactions are grouped by the subsystem or pathway that their identifiers have in BiGG, VMH, KEGG or MetaCyc, so a group may be only a fragment of its pathway.

- NADPH + O2 + H+ + 3-Octaprenyl-4-hydroxybenzoate => 3,4-dihydroxy-5-all-trans-octaprenylbenzoate + H2O + NADP in the cytosol. RXN-9277 (EC 1.14.13.-), no gene assigned.
- S-Adenosyl-L-methionine + 3,4-dihydroxy-5-all-trans-octaprenylbenzoate => S-Adenosyl-homocysteine + H+ + 3-(3,7,11,15,19,23-octamethyltetracosa-2,6,10,14,18,22-hexaenyl) -4-hydroxy-5-methoxy-benzoic acid in the cytosol. 3-octaprenyl-4,5-dihydroxybenzoate methyltransferase (EC 2.1.1.114), no gene assigned.
- 3-(3,7,11,15,19,23-octamethyltetracosa-2,6,10,14,18,22-hexaenyl) -4-hydroxy-5-methoxy-benzoic acid + H+ => CO2 + 2-Octaprenyl-6-methoxyphenol in the cytosol. RXN-9283 (EC 4.1.1.-), no gene assigned.